One subsystem of Lactobacillus jensenii strain SNUV360 (Tjmoutinho/Lactobacillus), a genome-scale metabolic model of Lactobacillus jensenii: 8 reactions and 3 genes.
The model file names no subsystems; reactions are grouped by the subsystem or pathway that their identifiers have in BiGG, VMH, KEGG or MetaCyc, so a group may be only a fragment of its pathway.

reaction | equation | compartment | EC | gene rule | PMID
chenodeoxycholoyltaurine amidohydrolase | H2O + Taurochenodeoxycholate <=> Taurine + Chenodiol | cytosol | 3.5.1.24, 3.5.1.74 | 109790__SBML_DOT!SBML_DOT__peg_._1449 | -
Taurocholate amidohydrolase | H2O + Taurocholate <=> Taurine + Cholate | cytosol | 3.5.1.24 | 109790__SBML_DOT!SBML_DOT__peg_._1449 | -
Glycocholate amidohydrolase | H2O + Glycocholate <=> Glycine + Cholate | cytosol | 3.5.1.24 | 109790__SBML_DOT!SBML_DOT__peg_._1449 | -
Glycochenodeoxycholate amidohydrolase | H2O + Glycochenodeoxycholate <=> Glycine + Chenodiol | cytosol | 3.5.1.24 | 109790__SBML_DOT!SBML_DOT__peg_._1449 | -
3alpha,7alpha,12alpha-trihydroxy-5beta-cholanoyl-CoA:propanoyl-CoA C-acyltransferase | Propionyl-CoA + Choloyl-CoA <=> CoA + 3alpha,7alpha,12alpha-Trihydroxy-5beta-24-oxocholestanoyl-CoA | cytosol | 2.3.1.176 | 109790__SBML_DOT!SBML_DOT__peg_._78 | -
3alpha,7alpha,12alpha,24-tetrahydroxy-5beta-cholestanoyl-CoA:NAD+ oxidoreductase | NAD + 3alpha,7alpha,12alpha,24-Tetrahydroxy-5beta-cholestanoyl-CoA <=> NADH + H+ + 3alpha,7alpha,12alpha-Trihydroxy-5beta-24-oxocholestanoyl-CoA | cytosol | 1.1.1.35 | 109790__SBML_DOT!SBML_DOT__peg_._1370 | -
3alpha,7alpha,24-trihydroxy-5beta-cholestanoyl-CoA:NAD+ oxidoreductase | NAD + 3alpha,7alpha,24-Trihydroxy-5beta-cholestanoyl-CoA <=> NADH + H+ + 3alpha,7alpha-Dihydroxy-5beta-24-oxocholestanoyl-CoA | cytosol | 1.1.1.35 | 109790__SBML_DOT!SBML_DOT__peg_._1370 | -
Propanoyl-CoA:acetyl-CoA C-acyltransferase | Propionyl-CoA + Chenodeoxycholoyl-CoA <=> CoA + 3alpha,7alpha-Dihydroxy-5beta-24-oxocholestanoyl-CoA | cytosol | 2.3.1.176 | 109790__SBML_DOT!SBML_DOT__peg_._78 | -

Subsystem: Primary bile acid biosynthesis